adlupulone and adhumulone biosynthesis in an organism or community that the file does not name
Subsystem of 382_genome (pavan-kumar-s/community_modelling), a genome-scale metabolic model of an organism or community that the file does not name. It holds 3 reactions and 2 genes.

1. Acetate:CoA ligase (AMP-forming), EC 6.2.1.1
   ATP + CoA + Acetate => PPi + H+ + AMP + Acetyl-CoA  (cytosol)
   Genes: NODE_1_2889453_2887498 or NODE_1_3657286_3659169
   KEGG R00235; MetaNetX MNXR95413

2. ATP:acetate adenylyltransferase, EC 6.2.1.1
   ATP + Acetate => PPi + Acetyl adenylate  (cytosol)
   Genes: NODE_1_2889453_2887498 or NODE_1_3657286_3659169
   KEGG R00316; MetaNetX MNXR105307

3. acetyl adenylate:CoA acetyltransferase, EC 6.2.1.1
   CoA + Acetyl adenylate => H+ + AMP + Acetyl-CoA  (cytosol)
   Genes: NODE_1_2889453_2887498 or NODE_1_3657286_3659169
   KEGG R00236; MetaNetX MNXR105304